# Biotin metabolism - Orientia tsutsugamushi Ikeda
KEGG pathway ott00780
Organism: Orientia tsutsugamushi Ikeda (Prokaryotes > Bacteria > Alphaproteobacteria > Orientia)
The steps and any description are KEGG's general ones. This genome's genes are matched to them by orthology.
Class: Metabolism > Metabolism of cofactors and vitamins

Pimeloyl-ACP biosynthesis, BioC-BioH pathway, malonyl-ACP => pimeloyl-ACP (module M00572, partly present):
1. Malonyl-[acyl-carrier protein] => Malonyl-[acp] methyl ester. Reaction R09543. No gene is listed for this step.
2. Malonyl-[acp] methyl ester => 3-Ketoglutaryl-[acp] methyl ester. Malonyl-[acp] methyl ester + Malonyl-[acyl-carrier protein] <=> 3-Ketoglutaryl-[acp] methyl ester + CO2 + Acyl-carrier protein (R10115, EC 2.3.1.179). Catalysed by 3-oxoacyl-[acyl-carrier-protein] synthase II: fabF (OTT_1037).
3. 3-Ketoglutaryl-[acp] methyl ester => 3-Hydroxyglutaryl-[acp] methyl ester. 3-Ketoglutaryl-[acp] methyl ester + NADPH + H+ <=> 3-Hydroxyglutaryl-[acp] methyl ester + NADP+ (R10116, EC 1.1.1.100). Catalysed by 3-oxoacyl-[acyl-carrier protein] reductase: fabG (OTT_1039).
4. 3-Hydroxyglutaryl-[acp] methyl ester => Enoylglutaryl-[acp] methyl ester. 3-Hydroxyglutaryl-[acp] methyl ester <=> Enoylglutaryl-[acp] methyl ester + H2O (R10117, EC 4.2.1.59). Catalysed by 3-hydroxyacyl-[acyl-carrier-protein] dehydratase: fabZ (OTT_0072).
5. Enoylglutaryl-[acp] methyl ester => Glutaryl-[acp] methyl ester. Enoylglutaryl-[acp] methyl ester + NADPH + H+ <=> Glutaryl-[acp] methyl ester + NADP+ (R10118, EC 1.3.1.10). Catalysed by enoyl-[acyl-carrier protein] reductase I: fabI (OTT_1881).
6. Glutaryl-[acp] methyl ester => 3-Ketopimeloyl-[acp] methyl ester. Glutaryl-[acp] methyl ester + Malonyl-[acyl-carrier protein] <=> 3-Ketopimeloyl-[acp] methyl ester + CO2 + Acyl-carrier protein (R10119, EC 2.3.1.179). Catalysed by 3-oxoacyl-[acyl-carrier-protein] synthase II: fabF.
7. 3-Ketopimeloyl-[acp] methyl ester => 3-Hydroxypimeloyl-[acp] methyl ester. 3-Ketopimeloyl-[acp] methyl ester + NADPH + H+ <=> 3-Hydroxypimeloyl-[acp] methyl ester + NADP+ (R10120, EC 1.1.1.100). Catalysed by 3-oxoacyl-[acyl-carrier protein] reductase: fabG.
8. 3-Hydroxypimeloyl-[acp] methyl ester => Enoylpimeloyl-[acp] methyl ester. 3-Hydroxypimeloyl-[acp] methyl ester <=> Enoylpimeloyl-[acp] methyl ester + H2O (R10121, EC 4.2.1.59). Catalysed by 3-hydroxyacyl-[acyl-carrier-protein] dehydratase: fabZ.
9. Enoylpimeloyl-[acp] methyl ester => Pimeloyl-[acyl-carrier protein] methyl ester. Enoylpimeloyl-[acp] methyl ester + NADPH + H+ <=> Pimeloyl-[acyl-carrier protein] methyl ester + NADP+ (R10122, EC 1.3.1.10). Catalysed by enoyl-[acyl-carrier protein] reductase I: fabI.
10. Pimeloyl-[acyl-carrier protein] methyl ester => Pimeloyl-[acyl-carrier protein]. Reaction R09725. No gene is listed for this step.
